AGORA2 Bacillus cereus MSX A1: Unassigned
Organism: Bacillus cereus MSX A1
5 reactions and 10 genes.

1. Propanoate:CoA ligase (AMP-forming) irreversible (r0318i)
   ATP + H+ + Propionate => Propinol adenylate + Diphosphate  (cytosol)
   Genes: II5_RS01265

2. Propinol Adenylate:Coa Ligase (AMP-Forming) Ec:6.2.1.17 Ec:6.2.1.1 (r0220)
   Propinol adenylate + CoA <=> AMP + H+ + Propanoyl-CoA  (cytosol)
   Genes: II5_RS01265
   MetaNetX MNXR5630

3. ATP:(R)-Glycerate 3-Phosphotransferase Ec:2.7.1.31 (r0339)
   ATP + D-glycerate => 3-Phospho-D-glycerate + ADP + H+  (cytosol)
   Genes: II5_RS23700 or II5_RS11640 or II5_RS18030 or II5_RS13655 or II5_RS21025 or WP_000869593.1 or II5_RS24345 or II5_RS11370
   MetaNetX MNXR2756

4. Isocitrate:NADP+ Oxidoreductase (Decarboxylating) Ec:1.1.1.42 (r0422)
   Isocitrate + NADP+ <=> oxalatosuccinate(3-) + H+ + NADPH  (cytosol)
   Genes: II5_RS01610
   KEGG R01899; MetaNetX MNXR105340

5. Oxalosuccinate:NADP+ Oxidoreductase (Decarboxylating) Ec:1.1.1.42 (r0082)
   oxalatosuccinate(3-) + H+ => 2-Oxoglutarate + CO2  (cytosol)
   Genes: II5_RS01610
   KEGG R00268; MetaNetX MNXR105305

Genes: II5_RS01610, II5_RS01265, II5_RS23700, II5_RS11640, II5_RS18030, II5_RS13655, II5_RS21025, WP_000869593.1, II5_RS24345, II5_RS11370